Citrate cycle (TCA cycle) - Burkholderia sp. CCGE1001
KEGG pathway bug00020
Organism: Burkholderia sp. CCGE1001 (Prokaryotes > Bacteria > Betaproteobacteria > Burkholderia)
Projected from a reference pathway through KEGG orthologs, so not all of it need apply to this organism.
Class: Metabolism > Carbohydrate metabolism

Citrate cycle (TCA cycle, Krebs cycle) (module M00009, complete in this genome):
(1) Acetyl-CoA + Oxaloacetate <=> Citrate. Citrate + CoA <=> Acetyl-CoA + H2O + Oxaloacetate (R00351, EC 2.3.3.1, 2.3.3.5). Catalysed by citrate synthase: BC1001_2834, BC1001_4892; 2-methylcitrate synthase: BC1001_4883, BC1001_5155.
(2) Citrate <=> Isocitrate. Citrate <=> cis-Aconitate + H2O (R01325, EC 4.2.1.3). Catalysed by aconitate hydratase A / 2-methylisocitrate dehydratase: BC1001_4880. Then: Isocitrate <=> cis-Aconitate + H2O (R01900, EC 4.2.1.3). Catalysed by aconitate hydratase A / 2-methylisocitrate dehydratase: BC1001_4880. Alternatively: Citrate <=> Isocitrate (R01324, EC 4.2.1.3). Catalysed by aconitate hydratase A / 2-methylisocitrate dehydratase: BC1001_4880.
(3) Isocitrate => 2-Oxoglutarate. Isocitrate + NADP+ <=> Oxalosuccinate + NADPH + H+ (R01899, EC 1.1.1.42). Catalysed by isocitrate dehydrogenase: BC1001_2820, BC1001_4557. Then: Oxalosuccinate <=> 2-Oxoglutarate + CO2 (R00268, EC 1.1.1.42). Catalysed by isocitrate dehydrogenase: BC1001_2820, BC1001_4557. Alternatively: Isocitrate + NADP+ <=> 2-Oxoglutarate + CO2 + NADPH + H+ (R00267, EC 1.1.1.42). Catalysed by isocitrate dehydrogenase: BC1001_2820, BC1001_4557.
(4) 2-Oxoglutarate + Enzyme N6-(lipoyl)lysine => [Dihydrolipoyllysine-residue succinyltransferase] S-succinyldihydrolipoyllysine. 2-Oxoglutarate + Thiamin diphosphate <=> 3-Carboxy-1-hydroxypropyl-ThPP + CO2 (R00621, EC 1.2.4.2). Catalysed by 2-oxoglutarate dehydrogenase E1 component: BC1001_1390, BC1001_4352. Then: 3-Carboxy-1-hydroxypropyl-ThPP + Enzyme N6-(lipoyl)lysine <=> [Dihydrolipoyllysine-residue succinyltransferase] S-succinyldihydrolipoyllysine + Thiamin diphosphate (R03316, EC 1.2.4.2). Catalysed by 2-oxoglutarate dehydrogenase E1 component: BC1001_1390, BC1001_4352. Alternatively: 2-Oxoglutarate + Enzyme N6-(lipoyl)lysine <=> [Dihydrolipoyllysine-residue succinyltransferase] S-succinyldihydrolipoyllysine + CO2 (R01700, EC 1.2.4.2). Catalysed by 2-oxoglutarate dehydrogenase E1 component: BC1001_1390, BC1001_4352.
(5) [Dihydrolipoyllysine-residue succinyltransferase] S-succinyldihydrolipoyllysine <=> Succinyl-CoA + Enzyme N6-(dihydrolipoyl)lysine. Succinyl-CoA + Enzyme N6-(dihydrolipoyl)lysine <=> CoA + [Dihydrolipoyllysine-residue succinyltransferase] S-succinyldihydrolipoyllysine (R02570, EC 2.3.1.61). Catalysed by 2-oxoglutarate dehydrogenase E2 component (dihydrolipoamide succinyltransferase): BC1001_1391.
(6) Enzyme N6-(dihydrolipoyl)lysine <=> Enzyme N6-(lipoyl)lysine. Enzyme N6-(dihydrolipoyl)lysine + NAD+ <=> Enzyme N6-(lipoyl)lysine + NADH + H+ (R07618, EC 1.8.1.4). Catalysed by dihydrolipoyl dehydrogenase: BC1001_1392, BC1001_2302.
(7) Succinyl-CoA <=> Succinate. ATP + Succinate + CoA <=> ADP + Orthophosphate + Succinyl-CoA (R00405, EC 6.2.1.5). Catalysed by succinyl-CoA synthetase alpha subunit: BC1001_2939; succinyl-CoA synthetase beta subunit: BC1001_2940.
(8) Succinate <=> Fumarate. Quinone + Succinate <=> Hydroquinone + Fumarate (R02164, EC 1.3.5.1). Catalysed by succinate dehydrogenase flavoprotein subunit: BC1001_4889, BC1001_4976; succinate dehydrogenase iron-sulfur subunit: BC1001_4890, BC1001_4975; succinate dehydrogenase cytochrome b subunit: BC1001_4887, BC1001_4978; succinate dehydrogenase membrane anchor subunit: BC1001_4888, BC1001_4977.
(9) Fumarate <=> (S)-Malate. (S)-Malate <=> Fumarate + H2O (R01082, EC 4.2.1.2). Catalysed by fumarate hydratase, class I: BC1001_1155; fumarate hydratase, class II: BC1001_2583.
(10) (S)-Malate <=> Oxaloacetate. (S)-Malate + NAD+ <=> Oxaloacetate + NADH + H+ (R00342, EC 1.1.1.37). Catalysed by malate dehydrogenase: BC1001_4885.

Pyruvate oxidation, pyruvate => acetyl-CoA (module M00307, complete in this genome):
(1) Pyruvate + Thiamin diphosphate => 2-(alpha-Hydroxyethyl)thiamine diphosphate. Pyruvate + Thiamin diphosphate <=> 2-(alpha-Hydroxyethyl)thiamine diphosphate + CO2 (R00014, EC 1.2.4.1). Catalysed by pyruvate dehydrogenase E1 component: BC1001_2304, BC1001_3593.
(2) 2-(alpha-Hydroxyethyl)thiamine diphosphate + Enzyme N6-(lipoyl)lysine <=> [Dihydrolipoyllysine-residue acetyltransferase] S-acetyldihydrolipoyllysine + Thiamin diphosphate (R03270, EC 1.2.4.1). Catalysed by pyruvate dehydrogenase E1 component: BC1001_2304, BC1001_3593.
(3) [Dihydrolipoyllysine-residue acetyltransferase] S-acetyldihydrolipoyllysine <=> Acetyl-CoA + Enzyme N6-(dihydrolipoyl)lysine. Acetyl-CoA + Enzyme N6-(dihydrolipoyl)lysine <=> CoA + [Dihydrolipoyllysine-residue acetyltransferase] S-acetyldihydrolipoyllysine (R02569, EC 2.3.1.12). Catalysed by pyruvate dehydrogenase E2 component (dihydrolipoyllysine-residue acetyltransferase): BC1001_2303.
  Alternative to steps 1-3: Pyruvate => Acetyl-CoA. Pyruvate + CoA + NAD+ <=> Acetyl-CoA + CO2 + NADH + H+ (R00209, EC 1.2.1.104). Catalysed by pyruvate dehydrogenase E1 component: BC1001_2304, BC1001_3593; dihydrolipoyl dehydrogenase: BC1001_1392, BC1001_2302; pyruvate dehydrogenase E2 component (dihydrolipoyllysine-residue acetyltransferase): BC1001_2303.
(4) Enzyme N6-(dihydrolipoyl)lysine <=> Enzyme N6-(lipoyl)lysine. Reaction R07618 (BC1001_1392, BC1001_2302), as in step 6 of module M00009.

Further reactions:
  Oxaloacetate => Phosphoenolpyruvate. GTP + Oxaloacetate <=> GDP + Phosphoenolpyruvate + CO2 (R00431, EC 4.1.1.32). Catalysed by phosphoenolpyruvate carboxykinase (GTP): BC1001_0045.
  Oxaloacetate => Phosphoenolpyruvate. ITP + Oxaloacetate <=> IDP + Phosphoenolpyruvate + CO2 (R00726, EC 4.1.1.32). Catalysed by phosphoenolpyruvate carboxykinase (GTP): BC1001_0045.

Modules complete in this genome:
  Citrate cycle, first carbon oxidation, oxaloacetate => 2-oxoglutarate (M00010)
  Citrate cycle, second carbon oxidation, 2-oxoglutarate => oxaloacetate (M00011)
  Gluconeogenesis, oxaloacetate => fructose-6P (M00003)
  Citrate cycle (TCA cycle, Krebs cycle) (M00009)
  Pyruvate oxidation, pyruvate => acetyl-CoA (M00307)
  Methylcitrate cycle (M00982)
